One subsystem of Lactobacillus reuteri CF48-3A (Tjmoutinho/Lactobacillus), a genome-scale metabolic model of Limosilactobacillus reuteri CF48-3A: 7 reactions and 4 genes.
The model file names no subsystems; reactions are grouped by the subsystem or pathway that their identifiers have in BiGG, VMH, KEGG or MetaCyc, so a group may be only a fragment of its pathway.

1. rxn04723, EC 1.2.1.-
   H2O + NAD + 3-Methylsalicylaldehyde ⇌ NADH + 2 H+ + 3-Methylsalicylate  (cytosol)
   Genes: 525341_._3_._peg_._1394

2. (2-naphthyl)methanol:NAD+ oxidoreductase, EC 1.1.1.1
   NAD + (2-Naphthyl)methanol ⇌ NADH + H+ + 2-Naphthaldehyde  (cytosol)
   Genes: 525341_._3_._peg_._1712 or 525341_._3_._peg_._575 or 525341_._3_._peg_._689

3. rxn04737, EC 1.2.1.-
   H2O + NAD + 2-Naphthaldehyde ⇌ NADH + 2 H+ + 2-Naphthoic acid  (cytosol)
   Genes: 525341_._3_._peg_._1394

4. salicylaldehyde:NAD+ oxidoreductase, EC 1.2.1.-, 1.2.1.65
   H2O + NAD + Salicylaldehyde ⇌ NADH + 2 H+ + SALC  (cytosol)
   Genes: 525341_._3_._peg_._1394

5. 1-hydroxymethylnaphthalene:NAD+ oxidoreductase, EC 1.1.1.1
   NAD + 1-Naphthalenemethanol ⇌ NADH + H+ + 1-Naphthaldehyde  (cytosol)
   Genes: 525341_._3_._peg_._1712 or 525341_._3_._peg_._575 or 525341_._3_._peg_._689

6. rxn04727, EC 1.2.1.-
   H2O + NAD + 1-Naphthaldehyde ⇌ NADH + 2 H+ + 1-Naphthoic acid  (cytosol)
   Genes: 525341_._3_._peg_._1394

7. rxn04744, EC 1.2.1.-
   H2O + NAD + 4-Hydroxymethylsalicylaldehyde ⇌ NADH + 2 H+ + 4-Hydroxymethylsalicylate  (cytosol)
   Genes: 525341_._3_._peg_._1394

Genes: 525341_._3_._peg_._1394, 525341_._3_._peg_._1712, 525341_._3_._peg_._575, 525341_._3_._peg_._689

Subsystem: Naphthalene degradation